Purine metabolism in Phocaeicola vulgatus
Subsystem of 821.4651 (emmamglass/PATHGENN), a genome-scale metabolic model of Phocaeicola vulgatus. It holds 72 reactions and 88 genes.
The model file names no subsystems; reactions are grouped by the subsystem or pathway that their identifiers have in BiGG, VMH, KEGG or MetaCyc, so a group may be only a fragment of its pathway.
Gene identifiers with a prefix, such as ase:ACPL_680, appear to be sequence matches in KEGG and can belong to other species.

- H2O + AMP -> Adenosine + Phosphate in the cytosol. 5'-Nucleotidase (EC 3.1.3.5), encoded by ase:ACPL_680 or bvu:BVU_1839 or bvu:BVU_0146 or psni:NIBR502771_01275 or bvu:BVU_2605 or dun:FDZ78_08885 or bvu:BVU_1916.
- Phosphate + Adenosine <-> Adenine + Ribose 1-phosphate in the cytosol. Purine Nucleoside Phosphorylase (EC 2.4.2.1), encoded by bvu:BVU_1602.
- H2O + AMP <-> alpha-D-Ribose 5-phosphate + Adenine in the cytosol. Amp Phosphoribohydrolase (EC 3.2.2.4), encoded by bvu:BVU_3313.
- Adenine + deoxyribose-1-phosphate -> Phosphate + Deoxyadenosine in the cytosol. Deoxyadenosine:orthophosphate ribosyltransferase (EC 2.4.2.1), encoded by bvu:BVU_1602.
- PRPP + Adenine -> PPi + AMP + H+ in the cytosol. ADENPRIBOSYLTRAN-RXN (EC 2.4.2.7, 2.4.2.8), encoded by bvu:BVU_1681 or bvu:BVU_1213.
- HYXN + Ribose 1-phosphate -> Phosphate + Inosine in the cytosol. Inosine:Phosphate Alpha-D-Ribosyltransferase (EC 2.4.2.1, 2.4.2.15), encoded by bvu:BVU_1602.
- IMP + H2O <-> Inosine + Phosphate in the cytosol. 5'-AMP nucleotidase (EC 3.1.3.5, 3.1.3.99), encoded by ase:ACPL_680 or bvu:BVU_1839 or bvu:BVU_0146 or psni:NIBR502771_01275 or bvu:BVU_2605 or dun:FDZ78_08885 or bvu:BVU_1916.
- XAN + Ribose 1-phosphate -> Phosphate + Xanthosine in the cytosol. Xanthosine:Orthophosphate Ribosyltransferase (EC 2.4.2.-, 2.4.2.1), encoded by bvu:BVU_1602.
- Guanine + Ribose 1-phosphate -> Phosphate + Guanosine in the cytosol. Purine Nucleoside Phosphorylase (EC 2.4.2.1, 2.4.2.15), encoded by bvu:BVU_1602.
- H2O + GMP <-> Guanosine + Phosphate in the cytosol. 5'-AMP nucleotidase (EC 3.1.3.5), encoded by ase:ACPL_680 or bvu:BVU_1839 or bvu:BVU_0146 or psni:NIBR502771_01275 or bvu:BVU_2605 or dun:FDZ78_08885 or bvu:BVU_1916.
- dAMP + H2O -> Deoxyadenosine + Phosphate in the cytosol. 2'-Deoxyadenosine 5'-monophosphate phosphohydrolase (EC 3.1.3.5), encoded by ase:ACPL_680 or bvu:BVU_1839 or bvu:BVU_0146 or psni:NIBR502771_01275 or bvu:BVU_2605 or dun:FDZ78_08885 or bvu:BVU_1916.
- L-Glutamine + PRPP + H2O -> L-Glutamate + 5-Phosphoribosylamine + PPi + H+ in the cytosol. Glutamine Ribosylpyrophosphate 5-Phosphate Amidotransferase (EC 2.4.2.14), encoded by bvu:BVU_3830 or bvu:BVU_3999.
- ATP + Glycine + 5-Phosphoribosylamine -> ADP + Phosphate + H+ + GAR in the cytosol. Phosphoribosylglycinamide Synthetase (EC 6.3.4.13), encoded by bvu:BVU_1095.
- 10-Formyltetrahydrofolate + GAR <-> H+ + Tetrahydrofolate + N-Formyl-GAR in the cytosol. Phosphoribosylglycinamide Formyltransferase (EC 2.1.2.2), encoded by bvu:BVU_1052 or bvu:BVU_2768.
- 10-Formyltetrahydrofolate + AICAR <-> FAICAR + Tetrahydrofolate in the cytosol. 10-Formyltetrahydrofolate:5'-phosphoribosyl-5-amino-4- (EC 2.1.2.3), encoded by bvu:BVU_1693 or bvu:BVU_1821.
- FAICAR -> H2O + IMP in the cytosol. IMP 1,2-hydrolase (decyclizing) (EC 2.1.2.3, 3.5.4.10), encoded by bvu:BVU_1693 or bvu:BVU_1821.
- H2O + NAD + IMP <-> NADH + H+ + XMP in the cytosol. IMP dehydrogenase (EC 1.1.1.205), encoded by mig:Metig_1011 or ppsl:BJP27_07780 or nis:NIS_1280 or bdo:EL88_21560.
- XMP + H2O -> Xanthosine + Phosphate in the cytosol. Xanthosine 5'-Phosphate Phosphohydrolase (EC 3.1.3.5), encoded by ase:ACPL_680 or bvu:BVU_1839 or bvu:BVU_0146 or psni:NIBR502771_01275 or bvu:BVU_2605 or dun:FDZ78_08885 or bvu:BVU_1916.
- ATP + NH3 + XMP -> PPi + AMP + 3 H+ + GMP in the cytosol. Gmp Synthetase (EC 6.3.4.1, 6.3.5.2), encoded by bvu:BVU_3588 or bvu:BVU_3587.
- ATP + H+ + GMP <-> ADP + GDP in the cytosol. Guanylate Kinase (EC 2.7.4.8), encoded by bvu:BVU_1644.
- H2O + ATP + L-Glutamine + XMP -> PPi + AMP + L-Glutamate + 3 H+ + GMP in the cytosol. GMP synthase (EC 6.3.5.2), encoded by bvu:BVU_3588 or bvu:BVU_3587.
- GTP + L-Aspartate + IMP -> Phosphate + GDP + 2 H+ + Adenylosuccinate in the cytosol. ADENYLOSUCCINATE-SYNTHASE-RXN (EC 6.3.4.4), encoded by bvu:BVU_2018.
- Adenylosuccinate <-> AMP + Fumarate in the cytosol. 6-N-(1,2-dicarboxyethyl)AMP AMP-lyase (EC 4.3.2.2), encoded by bvu:BVU_1626.
- SAICAR <-> AICAR + Fumarate in the cytosol. 6-N-(1,2-Dicarboxyethyl)Amp Amp-Lyase (EC 4.3.2.2), encoded by bvu:BVU_1626.
- H2O + ATP + L-Glutamine + N-Formyl-GAR -> 5'-Phosphoribosylformylglycinamidine + ADP + Phosphate + L-Glutamate + H+ in the cytosol. Phosphoribosylformylglycinamidine Synthase (EC 6.3.5.3), encoded by bvu:BVU_0078.
- ATP + 5'-Phosphoribosylformylglycinamidine <-> AIR + ADP + Phosphate + H+ in the cytosol. Phosphoribosylformylglycinamidine Cyclo-Ligase (EC 6.3.3.1), encoded by bvu:BVU_0092.
- H2O + ATP -> ADP + Phosphate + H+ in the cytosol. 3.6.4.9-RXN (EC 3.6.1.15, 3.6.1.3, 3.6.1.5), encoded by cia:BEN51_12455 or ccm:Ccan_18410 or bvu:BVU_3023 or bfx:BC359_08535.
- APS + PPi -> Sulfate + ATP in the cytosol. Sulfate Adenylyltransferase (EC 2.7.7.4), encoded by pmob:HG718_01310 or idt:C5610_02560 or kna:B0W47_02390 or rpb:RPB_1042 or thap:FNC98_04310 or bvu:BVU_0416 or fsu:Fisuc_0147 or bvu:BVU_0417 or aol:S58_11700.
- ATP + APS <-> 3-phosphoadenylylsulfate + ADP + H+ in the cytosol. Adenylylsulfate Kinase (EC 2.7.1.25), encoded by pmob:HG718_01310 or kna:B0W47_02390 or rpb:RPB_1042 or bvu:BVU_0418 or aol:S58_11700.
- XTP + H2O -> PPi + 2 H+ + XMP in the cytosol. XTP pyrophosphohydrolase (EC 3.6.1.-, 3.6.1.19, 3.6.1.66), encoded by bvu:BVU_2575 or bvu:BVU_1146.
- H2O + GTP -> PPi + 2 H+ + GMP in the cytosol. GTP diphosphohydrolase (diphosphate-forming) (EC 3.6.1.19, 3.6.1.8), encoded by bvu:BVU_2575 or bvu:BVU_1146.
- Guanine + PRPP -> PPi + H+ + GMP in the cytosol. Diphosphate 5-Phospho-Alpha-D-Ribosyltransferase (EC 2.4.2.22, 2.4.2.7, 2.4.2.8), encoded by bvu:BVU_2532 or bvu:BVU_1681 or bvu:BVU_1213.
- 5'-Phosphoribosyl-4-carboxy-5-aminoimidazole + ATP + L-Aspartate -> ADP + Phosphate + 2 H+ + SAICAR in the cytosol. Phosphoribosylaminoimidazole-Succinocarboxamide Synthetase (EC 6.3.2.6), encoded by bvu:BVU_2543.
- ATP -> cAMP + PPi + H+ in the cytosol. Adenylate Cyclase, Nucleus (EC 4.6.1.1), encoded by lbo:LBWT_16550 or lep:Lepto7376_4199 or bvu:BVU_1486 or ter:Tery_3412 or lvn:BWR22_08240 or arp:NIES39_E02730 or lfs:HFV01_24045 or mtt:Ftrac_1305 or oxy:HCG48_15465 or rga:RGR602_CH00817 or aqd:D1816_19155 or rhl:LPU83_pLPU83d0820 or cmr:Cycma_3864 or syi:SB49_02660 or oni:Osc7112_3417 or sulr:B649_05835 or bof:FQV39_14950 or oac:Oscil6304_3947.
- H2O + cAMP -> AMP + H+ in the cytosol. Adenosine 3',5'-Phosphate 5'-Nucleotidohydrolase, Nucleus (EC 3.1.4.17, 3.1.4.53), encoded by ccz:CCALI_00261 or dfe:Dfer_0992 or mel:Metbo_0964 or eio:H9L01_08020.
- GTP -> cGMP + PPi + H+ in the cytosol. Guanylate Cyclase, Nucleus (EC 4.6.1.1, 4.6.1.2), encoded by lbo:LBWT_16550 or lep:Lepto7376_4199 or bvu:BVU_1486 or ter:Tery_3412 or lvn:BWR22_08240 or arp:NIES39_E02730 or lfs:HFV01_24045 or mtt:Ftrac_1305 or oxy:HCG48_15465 or rga:RGR602_CH00817 or aqd:D1816_19155 or rhl:LPU83_pLPU83d0820 or cmr:Cycma_3864 or syi:SB49_02660 or oni:Osc7112_3417 or sulr:B649_05835 or bof:FQV39_14950 or oac:Oscil6304_3947.
- H2O + H+ + Guanine -> NH3 + XAN in the cytosol. Guanine Deaminase (EC 3.5.4.3), encoded by bvu:BVU_1928.
- XAN + PRPP -> PPi + H+ + XMP in the cytosol. Xmp:Pyrophosphate Phosphoribosyltransferase (EC 2.4.2.22, 2.4.2.8), encoded by bvu:BVU_2532 or bvu:BVU_1681.
- GDP + trdrd <-> H2O + dGDP + trdox in the cytosol. 2'-Deoxyguanosine 5'-diphosphate:oxidized-thioredoxin (EC 1.17.4.1), encoded by pbq:C3V37_05905 or bvu:BVU_3097 or bvu:BVU_3098 or bvu:BVU_0003.
- ATP + dGDP <-> ADP + dGTP in the cytosol. Dgdp Phosphotransferase (EC 2.7.4.6), encoded by bvu:BVU_0470.
- dGTP + H2O -> PPi + 2 H+ + dGMP in the cytosol. 2'-Deoxyguanosine 5'-triphosphate diphosphohydrolase (EC 3.6.1.-, 3.6.1.19), encoded by bvu:BVU_2575 or bvu:BVU_1146.
- dGMP + H2O -> Deoxyguanosine + Phosphate in the cytosol. 2'-Deoxyguanosine 5'-monophosphate phosphohydrolase (EC 3.1.3.5), encoded by ase:ACPL_680 or bvu:BVU_1839 or bvu:BVU_0146 or psni:NIBR502771_01275 or bvu:BVU_2605 or dun:FDZ78_08885 or bvu:BVU_1916.
- H2O + dGTP <-> Deoxyguanosine + H+ + Triphosphate in the cytosol. dGTP triphosphohydrolase (EC 3.1.5.1), encoded by bvu:BVU_1408.
- ATP + H+ + dGMP <-> ADP + dGDP in the cytosol. Dgmp Phosphotransferase (EC 2.7.4.12, 2.7.4.8), encoded by bvu:BVU_1644.
- Phosphoenolpyruvate + H+ + dGDP <-> Pyruvate + dGTP in the cytosol. dATP:pyruvate O2-phosphotransferase (EC 2.7.1.40), encoded by bvu:BVU_0876.
- GDP + Phosphoenolpyruvate + H+ <-> Pyruvate + GTP in the cytosol. GTP:pyruvate 2-O-phosphotransferase (EC 2.7.1.40), encoded by bvu:BVU_0876.
- Phosphoenolpyruvate + H+ + dADP <-> Pyruvate + dATP in the cytosol. dATP:pyruvate 2-O-phosphotransferase (EC 2.7.1.40), encoded by bvu:BVU_0876.
- ATP + dADP <-> ADP + dATP in the cytosol. Dadp Phosphotransferase (EC 2.7.4.6), encoded by bvu:BVU_0470.
- ADP + trdrd <-> H2O + dADP + trdox in the cytosol. 2'-Deoxyadenosine 5'-diphosphate:oxidized-thioredoxin (EC 1.17.4.1), encoded by pbq:C3V37_05905 or bvu:BVU_3097 or bvu:BVU_3098 or bvu:BVU_0003.
- ATP + H+ + dAMP <-> ADP + dADP in the cytosol. Atp:Damp Phosphotransferase (EC 2.7.4.11, 2.7.4.3), encoded by bvu:BVU_1682.
- ADPribose + H2O -> AMP + 2 H+ + ribose-5-phosphate in the cytosol. Adp-Ribose Pyrophosphatase (EC 3.6.1.-, 3.6.1.13, 3.6.1.21), encoded by bvu:BVU_3254.
- Guanine + deoxyribose-1-phosphate -> Phosphate + Deoxyguanosine in the cytosol. Deoxyguanosine:orthophosphate ribosyltransferase (EC 2.4.2.1, 2.4.2.4), encoded by bvu:BVU_1602.
- HYXN + deoxyribose-1-phosphate -> Deoxyinosine + Phosphate in the cytosol. Deoxyinosine:orthophosphate ribosyltransferase (EC 2.4.2.1, 2.4.2.4), encoded by bvu:BVU_1602.
- ATP + GTP <-> AMP + 2 H+ + Guanosine 5'-triphosphate,3'-diphosphate in the cytosol. Gtp Diphosphokinase (EC 2.7.6.5), encoded by bvu:BVU_1911 or bvu:BVU_2761.
- Guanosine 5'-triphosphate,3'-diphosphate + H2O -> Guanosine 3',5'-bis(diphosphate) + Phosphate + H+ in the cytosol. Guanosine-5'-Triphosphate,3'-Diphosphate Pyrophosphatase (EC 3.6.1.11, 3.6.1.40), encoded by bvu:BVU_3507 or tav:G4V39_10830 or bdo:EL88_08010.
- H2O + Guanosine 3',5'-bis(diphosphate) -> PPi + GDP in the cytosol. Guanosine-3',5'-bis(diphosphate) 3'-pyrophosphohydrolase (EC 3.1.7.2), encoded by bvu:BVU_1911 or bvu:BVU_2761.
- 2',3'-Cyclic GMP + H2O <-> Gp + H+ in the cytosol. 2',3'-Cyclic GMP 3'-nucleotidohydrolase (EC 3.1.4.16), encoded by bvu:BVU_2726.
- H2O + Gp -> Phosphate + Guanosine in the cytosol. 3'-nucleotidase (GMP) (EC 3.1.3.6), encoded by bvu:BVU_2726.
- 2',3'-Cyclic AMP + H2O <-> 3'-AMP + H+ in the cytosol. 2',3'-Cyclic AMP 3'-nucleotidohydrolase (EC 3.1.4.16), encoded by bvu:BVU_2726.
- H2O + 3'-AMP -> Phosphate + Adenosine in the cytosol. 3'-Adenosine monophosphate phosphohydrolase (EC 3.1.3.6), encoded by bvu:BVU_2726.
- PRPP + HYXN -> PPi + H+ + IMP in the cytosol. Hypoxanthine Phosphoribosyltransferase (EC 2.4.2.8), encoded by bvu:BVU_1681.
- ATP + APS -> AppppA + Sulfate + H+ in the cytosol. APS:ATP adenylyltransferase (EC 2.7.7.53), encoded by mets:DK389_12320 or paeq:R50912_01205.
- ATP + ADP -> Phosphate + H+ + AppppA in the cytosol. ADP:ATP adenylyltransferase (EC 2.7.7.53), encoded by mets:DK389_12320 or paeq:R50912_01205.
- 5-Amino-4-imidazolecarboxyamide + PRPP -> AICAR + PPi + H+ in the cytosol. 1-(5'-Phosphoribosyl)-5-Amino-4-Imidazolecarboxamide:Pyrophosphate Phosphoribosyltransferase (EC 2.4.2.7), encoded by bvu:BVU_1213.
- ATP + IDP <-> ADP + ITP in the cytosol. ATP:IDP phosphotransferase (EC 2.7.4.6), encoded by bvu:BVU_0470.
- H2O + ITP -> PPi + 2 H+ + IMP in the cytosol. Inosine 5'-triphosphate pyrophosphohydrolase (EC 3.6.1.-, 3.6.1.19, 3.6.1.8), encoded by bvu:BVU_2575 or bvu:BVU_1146.
- ->. ATP:ADP phosphatransferase, encoded by bvu:BVU_0470. Closed in the default model.
- ATP + GDP <-> ADP + GTP in the cytosol. Gdp Phosphotransferase (EC 2.7.4.6), encoded by bvu:BVU_0470.
- dIDP + ATP <-> dITP + ADP in the cytosol. Atp:Didp Phosphotransferase (EC 2.7.4.6), encoded by bvu:BVU_0470.
- dITP + H2O -> dIMP + PPi + 2 H+ in the cytosol. 2'-Deoxyinosine-5'-triphosphate pyrophosphohydrolase (EC 3.6.1.-, 3.6.1.19), encoded by bvu:BVU_2575 or bvu:BVU_1146.
- ATP + AMP + H+ <-> 2 ADP in the cytosol. Adenylokinase (EC 2.7.4.3), encoded by bvu:BVU_1682.
- 5'-Phosphoribosyl-4-carboxy-5-aminoimidazole -> 5-phosphoribosyl-5-carboxyaminoimidazole + H+ in the cytosol. 5-carboxyamino-1-(5-phospho-D-ribosyl)imidazole carboxymutase (EC 5.4.99.18), encoded by bvu:BVU_1416.